Beta oxidation of phytanic acid (peroxisomal) in an organism or community that the file does not name
Subsystem of cleanWorkspace (franciscozorrilla/Chalmers-iGEM2018), a genome-scale metabolic model of an organism or community that the file does not name. It holds 18 reactions.

- AMP + phytanoyl-CoA + PPi <-> ATP + CoA + phytanic acid in the system. HMR_3480 (EC 6.2.1.24), no gene assigned.
- AKG + oxygen + phytanoyl-CoA -> 2-hydroxyphytanoyl-CoA + CO2 + succinate in the system. HMR_3484 (EC 1.14.11.18), no gene assigned.
- 2-hydroxyphytanoyl-CoA -> 2(S)-pristanal + formyl-CoA in the system. HMR_3486 (EC 4.1.-.-), no gene assigned.
- 2(S)-pristanal + H2O + NAD+ -> (2R,6S,10S)-pristanate + H+ + NADH in the system. HMR_3488 (EC 1.14.11.18), no gene assigned.
- (2R,6S,10S)-pristanate + ATP + CoA <-> (2S)-pristanoyl-CoA + AMP + PPi in the system. HMR_3489 (EC 6.2.1.3), no gene assigned.
- (2S)-pristanoyl-CoA + oxygen -> H2O2 + trans-2,3-dehydropristanoyl-CoA in the system. HMR_3498 (EC 1.3.3.6), no gene assigned.
- H2O + trans-2,3-dehydropristanoyl-CoA -> 3-hydroxypristanoyl-CoA in the system. HMR_3501 (EC 4.2.1.17), no gene assigned.
- 3-hydroxypristanoyl-CoA + NAD+ -> 3-ketopristanoyl-CoA + H+ + NADH in the system. HMR_3503 (EC 1.1.1.35, 1.1.1.211), no gene assigned.
- 3-ketopristanoyl-CoA + CoA -> 4,8,12-trimethyltridecanoyl-CoA + propanoyl-CoA in the system. 4, 8, 12-Trimethyltridecanoyl Coenzyme A:Propanoyl Coenzyme A C2-4, 8, 12-Trimethyltridecanoyltransferase (EC 2.3.1.154), no gene assigned.
- 4,8,12-trimethyltridecanoyl-CoA + oxygen -> (4R,8R,12R)-trimethyl-(2E)-tridecenoyl-CoA + H2O2 in the system. HMR_3506 (EC 1.3.3.6), no gene assigned.
- (4R,8R,12R)-trimethyl-(2E)-tridecenoyl-CoA + H2O -> 3(R)-hydroxy-(4R,8R,12R)-trimethyl-tridecanoyl-CoA in the system. HMR_3508 (EC 4.2.1.17), no gene assigned.
- 3(R)-hydroxy-(4R,8R,12R)-trimethyl-tridecanoyl-CoA + NAD+ -> 3-oxo-(4R,8R,12R)-trimethyl-tridecanoyl-CoA + H+ + NADH in the system. HMR_3509 (EC 1.1.1.35, 1.1.1.211), no gene assigned.
- 3-oxo-(4R,8R,12R)-trimethyl-tridecanoyl-CoA + CoA -> (2R,6R,10R)-trimethyl-hendecanoyl-CoA + acetyl-CoA in the system. HMR_3510 (EC 2.3.1.16), no gene assigned.
- (2R,6R,10R)-trimethyl-hendecanoyl-CoA -> (2S,6R,10R)-trimethyl-hendecanoyl-CoA in the system. HMR_3511 (EC 5.1.99.4), no gene assigned.
- (2S,6R,10R)-trimethyl-hendecanoyl-CoA + oxygen -> (2S,6R,10R)-trimethyl-(2E)-hendecenoyl-CoA + H2O2 in the system. HMR_3512 (EC 1.3.3.6), no gene assigned.
- (2S,6R,10R)-trimethyl-(2E)-hendecenoyl-CoA + H2O -> 3(R)-hydroxy-(2S,6R,10)-trimethyl-hendecanoyl-CoA in the system. HMR_3513 (EC 4.2.1.17), no gene assigned.
- 3(R)-hydroxy-(2S,6R,10)-trimethyl-hendecanoyl-CoA + NAD+ -> 3-oxo-(2S,6R,10R)-trimethyl-hendecanoyl-CoA + H+ + NADH in the system. HMR_3514 (EC 1.1.1.35, 1.1.1.211), no gene assigned.
- 3-oxo-(2S,6R,10R)-trimethyl-hendecanoyl-CoA + CoA -> 4(R),8-dimethyl-nonanoyl-CoA + propanoyl-CoA in the system. HMR_3515 (EC 2.3.1.154), no gene assigned.